Folate Metabolism in an organism or community that the file does not name
Subsystem of NT5072 (franciscozorrilla/melanie_screen_GEMs), a genome-scale metabolic model of an organism or community that the file does not name. It holds 17 reactions and 12 genes.
The model file names no subsystems; reactions are grouped by the subsystem or pathway that their identifiers have in BiGG, VMH, KEGG or MetaCyc, so a group may be only a fragment of its pathway.

1. Dihydrofolate reductase (DHFOR2)
   7,8-Dihydrofolate + Nicotinamide adenine dinucleotide phosphate <=> Nicotinamide adenine dinucleotide phosphate - reduced + Folate  (cytosol)
   Genes: NZ_JVGP01000037_1_2

2. Formimidoyltransferase cyclodeaminase reversible (FTCD), EC 4.3.1.4
   2 H+ + 5forthf c => 5,10-Methenyltetrahydrofolate + Ammonium  (cytosol)

3. Methenyltetrahydrofolate cyclohydrolase (MTHFC), EC 3.5.4.9
   H2O + 5,10-Methenyltetrahydrofolate <=> 10-Formyltetrahydrofolate + H+  (cytosol)
   Genes: NZ_JVGP01000008_1_81 or NZ_JVGP01000012_1_73 or NZ_JVGP01000037_1_150

4. Methylenetetrahydrofolate dehydrogenase (NADP) (MTHFD), EC 1.5.1.5
   5,10-Methylenetetrahydrofolate + Nicotinamide adenine dinucleotide phosphate <=> 5,10-Methenyltetrahydrofolate + Nicotinamide adenine dinucleotide phosphate - reduced  (cytosol)
   Genes: NZ_JVGP01000012_1_73

5. Tetrahydrofolate aminomethyltransferase (THFAT), EC 2.1.2.10
   H2O + 5,10-Methenyltetrahydrofolate => 5-Formyltetrahydrofolate + H+  (cytosol)
   Genes: NZ_JVGP01000037_1_120

6. Aminomethyltransferase (FOMETRi), EC 2.1.2.10
   5-Formyltetrahydrofolate + H+ => H2O + 5,10-Methenyltetrahydrofolate  (cytosol)
   Genes: NZ_JVGP01000003_1_8

7. 5 formethyltetrahydrofolate cyclo ligase (FTHFCL), EC 6.3.3.2
   5-Formyltetrahydrofolate + ATP => ADP + 5,10-Methenyltetrahydrofolate + Phosphate  (cytosol)
   Genes: NZ_JVGP01000003_1_8

8. 5-Formyltetrahydrofolate (GLUFT), EC 2.1.2.5
   5-Formyltetrahydrofolate + L-Glutamate + H+ => 5,6,7,8-Tetrahydrofolate + N-Formyl-L-glutamate  (cytosol)
   Genes: NZ_JVGP01000008_1_82

9. Formate-tetrahydrofolate ligase (FTHFLi), EC 6.3.4.3
   ATP + Formate + 5,6,7,8-Tetrahydrofolate => 10-Formyltetrahydrofolate + ADP + Phosphate  (cytosol)
   Genes: NZ_JVGP01000008_1_80

10. Formimidoyltransferase cyclodeaminase (GLUFORT), EC 4.3.1.4
   L-Glutamate + 5forthf c <=> H+ + 5,6,7,8-Tetrahydrofolate + N-Formimidoyl-L-glutamate  (cytosol)
   Genes: NZ_JVGP01000008_1_82

11. Glycine Cleavage System (GLYCL), EC 2.1.2.10
   Glycine + Nicotinamide adenine dinucleotide + 5,6,7,8-Tetrahydrofolate => CO2 + 5,10-Methylenetetrahydrofolate + Nicotinamide adenine dinucleotide - reduced + Ammonium  (cytosol)
   Genes: NZ_JVGP01000027_1_27

12. 5,10-methylenetetrahydrofolate reductase (NADH) (MTHFR2), EC 1.5.1.20
   2 H+ + 5,10-Methylenetetrahydrofolate + Nicotinamide adenine dinucleotide - reduced => 5-Methyltetrahydrofolate + Nicotinamide adenine dinucleotide  (cytosol)
   Genes: NZ_JVGP01000008_1_74

13. 5,10-methylenetetrahydrofolate reductase (NADH) (MTHFR2_1), EC 1.5.1.20
   H+ + 5,10-Methylenetetrahydrofolate + Nicotinamide adenine dinucleotide - reduced => 5-Methyltetrahydrofolate + Nicotinamide adenine dinucleotide  (cytosol)
   Genes: NZ_JVGP01000008_1_74

14. 5 10 methylenetetrahydrofolatereductase  NADPH (MTHFR3), EC 1.5.1.20
   2 H+ + 5,10-Methylenetetrahydrofolate + Nicotinamide adenine dinucleotide phosphate - reduced => 5-Methyltetrahydrofolate + Nicotinamide adenine dinucleotide phosphate  (cytosol)
   Genes: NZ_JVGP01000008_1_74

15. Glycolaldehyde dehydrogenase (GCALDD), EC 1.2.1.21
   Glycolaldehyde + H2O + Nicotinamide adenine dinucleotide => Glycolate + 2 H+ + Nicotinamide adenine dinucleotide - reduced  (cytosol)

16. 2-amino-4-hydroxy-6-hydroxymethyldihydropteridine diphosphokinase (HPPK)
   ATP + 2 Amino 4 hydroxy 6 hydroxymethyl 7 8 dihydropteridine => AMP + H+ + 2 Amino 4 hydroxy 6 hydroxymethyl 7 8 dihydropteridine diphosphate C7H8N5O8P2  (cytosol)
   Genes: NZ_JVGP01000016_1_55

17. Dihydropteroate synthase (FOLD3), EC 2.5.1.15
   4-Aminobenzoate + 2 Amino 4 hydroxy 6 hydroxymethyl 7 8 dihydropteridine diphosphate C7H8N5O8P2 => Dihydropteroate + Diphosphate  (cytosol)
   Genes: NZ_JVGP01000016_1_52